Cysteine Metabolism in an organism or community that the file does not name
Subsystem of MegaModel for ASV00239;seqs=120783;samples=1230 from 2 members (ModelSEED/MicrobiomeNotebooks), a genome-scale metabolic model of an organism or community that the file does not name. It holds 5 reactions and 5 genes.
The model file names no subsystems; reactions are grouped by the subsystem or pathway that their identifiers have in BiGG, VMH, KEGG or MetaCyc, so a group may be only a fragment of its pathway.

1. Adenylyl-Sulfate Kinase, EC 2.7.1.25
   5-adenylyl sulfate(2-) + ATP -> Phosphoadenosine phosphosulfate + ADP + H+  (cytosol)
   Genes: A4V00_RS01780

2. Alanyl Aminopeptidase (Cys-Gly), EC 3.4.11.1, 3.4.11.2, 3.4.11.23, 3.4.13.-, 3.4.13.18
   L-cysteinylglycine + H2O -> L-cysteine + Glycine  (cytosol)
   Genes: A4V00_RS10270 or A4V00_RS05225

3. Cysteine Desulfhydrase, EC 4.4.1.1
   L-cysteine + H2O -> Hydrogen sulfide + Ammonium + Pyruvate  (cytosol)
   Genes: A4V00_RS04045

4. cysteine synthase, EC 2.5.1.47
   O-Acetyl-L-serine + Hydrogen sulfide -> Acetate + L-cysteine + H+  (cytosol)
   Genes: A4V00_RS08455

5. 3, 5-Bisphosphate Nucleotidase, EC 3.1.3.7, 3.1.3.97
   H2O + adenosine 3,5-bismonophosphate(4-) -> AMP + phosphate  (cytosol)